AGORA2 Salmonella enterica subsp enterica serovar Enteritidis str SE10: Nucleotide sugar metabolism
Organism: Salmonella enterica subsp enterica serovar Enteritidis str SE10
6 reactions and 15 genes.

1. GTP:alpha-D-glucose-1-phosphate guanylyltransferase
   D-Glucose 1-phosphate + GTP + H+ => GDP-glucose + Diphosphate  (cytosol)
   Genes: SEE10_RS29645 or WP_000011576.1

2. CDP-3,6-dideoxy-D-glucose 2-epimerase
   CDP-3,6-dideoxy-D-glucose <=> CDP-3,6-dideoxy-D-mannose  (cytosol)
   Genes: WP_000866685.1 or SEE10_RS32900

3. ADP:glucose-1-phosphate adenylyltransferase
   ADP + D-Glucose 1-phosphate + H+ <=> ADP alpha-D-glucoside(2-) + phosphate  (cytosol)
   Genes: WP_001092251.1

4. Glucose-1-Phosphate Thymidylyltransferase, EC 2.7.7.24
   dTTP + D-Glucose 1-phosphate + H+ => dTDP-glucose(2-) + Diphosphate  (cytosol)
   Genes: SEE10_RS42100 or WP_000676080.1 or SEE10_RS32885
   MetaNetX MNXR69063

5. DTDPglucose 4, 6-Dehydratase, EC 4.2.1.46
   dTDP-glucose(2-) => dTDP-4-dehydro-6-deoxy-alpha-D-glucose(2-) + H2O  (cytosol)
   Genes: SEE10_RS42065 or WP_000822143.1 or SEE10_RS32890 or SEE10_RS42110 or WP_000697846.1
   MetaNetX MNXR5009

6. ATP:D-ribose-5-phosphate 1-phosphotransferase
   ATP + alpha-D-Ribose 5-phosphate <=> ADP + H+ + D-Ribose 1,5-bisphosphate  (cytosol)
   Genes: WP_000068095.1 or SEE10_RS37635

Genes: SEE10_RS29645, WP_000011576.1, WP_000866685.1, SEE10_RS32900, WP_001092251.1, SEE10_RS42100, WP_000676080.1, SEE10_RS32885, WP_000068095.1, SEE10_RS37635, SEE10_RS42065, WP_000822143.1, SEE10_RS32890, SEE10_RS42110, WP_000697846.1